1244529.3 (emmamglass/Bacterial_Pathogens_GENRE_Database): Biotin metabolism
Organism: Campylobacter fetus subsp. testudinum Sp3
7 reactions and 7 genes.
The model file names no subsystems; reactions are grouped by the subsystem or pathway that their identifiers have in BiGG, VMH, KEGG or MetaCyc, so a group may be only a fragment of its pathway.
Identifiers like camp:CFT03427_0091 are KEGG genes, often of other species, which seem to stand in for this genome's matching genes.

1. 6-Carboxyhexanoyl-Coa:L-Alanine C-Carboxyhexanoyltransferase (Decarboxylating), EC 2.3.1.47
   Pimeloyl-CoA + L-Alanine + H+ <=> 8-Amino-7-oxononanoate + CoA + CO2  (cytosol)
   Genes: camp:CFT03427_0091

2. 7,8-diaminonanoate transaminase, EC 2.6.1.62
   S-Adenosyl-L-methionine + 8-Amino-7-oxononanoate <=> S-Adenosyl-4-methylthio-2-oxobutanoate + 7-8-Diaminononanoate  (cytosol)
   Genes: camp:CFT03427_0516

3. 7,8-Diaminononanoate:carbon-dioxide cyclo-ligase, EC 6.3.3.3
   7-8-Diaminononanoate + ATP + CO2 => Dethiobiotin + ADP + Phosphate + 3 H+  (cytosol)
   Genes: camp:CFT03427_0088

4. Pimelyl-[Acyl-Carrier Protein] Methyl Ester Hydrolase, EC 3.1.1.85
   O-[S-(6-methoxycarbonylhexanoyl)pantetheine-4'-phosphoryl]-L-serine(1-) residue + H2O <=> 7-Hydroxy-7-oxoheptanoyl-[acyl-carrier protein] + Methanol  (cytosol)
   Genes: camp:CFT03427_0090

5. S-Adenosyl-L-Methionine:Malonyl-Coa O-Methyltransferase, EC 2.1.1.197
   S-Adenosyl-L-methionine + Malonyl-CoA <=> Malonyl-CoA methyl ester + S-Adenosyl-homocysteine  (cytosol)
   Genes: camp:CFT03427_0089 or cek:D0B88_06535

6. Biotin:CoA ligase (AMP-forming), EC 6.2.1.11, 6.3.4.10, 6.3.4.11
   BIOT + ATP => Biotinyl-5-AMP + PPi  (cytosol)
   Genes: camp:CFT03427_1493

7. Biotinyl-5'-AMP:apo-[carboxylase] ligase (AMP-forming), EC 6.3.4.10, 6.3.4.11, 6.3.4.15
   Apo-[carboxylase] + Biotinyl-5-AMP <=> AMP + 2 H+ + Holo-[carboxylase]  (cytosol)
   Genes: camp:CFT03427_1493

Genes: camp:CFT03427_0091, camp:CFT03427_0088, camp:CFT03427_0090, camp:CFT03427_0089, cek:D0B88_06535, camp:CFT03427_0516, camp:CFT03427_1493